Arachidonic acid metabolism in Saccharomyces cerevisiae S288C
Subsystem of The Consensus Genome-Scale Metabolic Model of Yeast (hongzhonglu/Unified_Yeast_GEMs_Database), a genome-scale metabolic model of Saccharomyces cerevisiae S288C. It holds 10 reactions and 29 genes.

1. arachidonate:oxygen 15-oxidoreductase, EC 1.13.11.33
   oxygen + (5Z,8Z,11Z,14Z)-eicosatetraenoate → (15S)-hydroperoxy-(5Z,8Z,11Z,13E)-eicosatetraenoate  (cytoplasm)
   Genes: Arthrobotrys_oligospora@Seq_2506 or Arthrobotrys_oligospora@Seq_4180

2. R07042, EC 1.14.14.1
   (15S)-hydroperoxy-(5Z,8Z,11Z,13E)-eicosatetraenoate → 15H-11,12-EETA  (cytoplasm)
   Genes: Aspergillus_nidulans@Seq_2922 or Stagonospora_nodorum@Seq_4129 or Botrytis_cinerea@Seq_7331 or Aspergillus_nidulans@Seq_3801 or Stagonospora_nodorum@Seq_11395 or Sporopachydermia_quercuum@Seq_5820 or Fusarium_graminearum@Seq_3680 or yHMPu5000034742_Lipomyces_suomiensis@Seq_5736 or Stagonospora_nodorum@Seq_1625 or Saitoella_complicata@Seq_2744 or Stagonospora_nodorum@Seq_7114 or Stagonospora_nodorum@Seq_3885 or Neurospora_crassa@Seq_6565 or Neurospora_crassa@Seq_1100 or Aspergillus_nidulans@Seq_10273

3. R07043, EC 1.14.14.1
   (15S)-hydroperoxy-(5Z,8Z,11Z,13E)-eicosatetraenoate → 11H-14,15-EETA  (cytoplasm)
   Genes: Aspergillus_nidulans@Seq_2922 or Stagonospora_nodorum@Seq_4129 or Botrytis_cinerea@Seq_7331 or Aspergillus_nidulans@Seq_3801 or Stagonospora_nodorum@Seq_11395 or Sporopachydermia_quercuum@Seq_5820 or Fusarium_graminearum@Seq_3680 or yHMPu5000034742_Lipomyces_suomiensis@Seq_5736 or Stagonospora_nodorum@Seq_1625 or Saitoella_complicata@Seq_2744 or Stagonospora_nodorum@Seq_7114 or Stagonospora_nodorum@Seq_3885 or Neurospora_crassa@Seq_6565 or Neurospora_crassa@Seq_1100 or Aspergillus_nidulans@Seq_10273

4. Arachidonate:oxygen 5-oxidoreductase, EC 1.13.11.34
   oxygen + (5Z,8Z,11Z,14Z)-eicosatetraenoate → (5S)-hydroperoxy-(6E,8Z,11Z,14Z)-eicosatetraenoate  (cytoplasm)
   Genes: Arthrobotrys_oligospora@Seq_4180 or Arthrobotrys_oligospora@Seq_2506

5. arachidonate:oxygen 5-oxidoreductase, EC 1.13.11.34
   (5S)-hydroperoxy-(6E,8Z,11Z,14Z)-eicosatetraenoate → H2O + leukotriene A4  (cytoplasm)
   Genes: Arthrobotrys_oligospora@Seq_4180 or Arthrobotrys_oligospora@Seq_2506

6. R07048, EC 1.14.13.-, 1.14.14.1
   H+ + NADPH + oxygen + (5Z,8Z,11Z,14Z)-eicosatetraenoate → H2O + NADP(+) + 14,15-epoxy-(5Z,8Z,11Z)-eicosatrienoate  (cytoplasm)
   Genes: Aspergillus_nidulans@Seq_2922 or Saitoella_complicata@Seq_2744 or Stagonospora_nodorum@Seq_4129 or Botrytis_cinerea@Seq_7331 or Aspergillus_nidulans@Seq_3801 or Stagonospora_nodorum@Seq_11395 or Sporopachydermia_quercuum@Seq_5820 or Fusarium_graminearum@Seq_3680 or yHMPu5000034742_Lipomyces_suomiensis@Seq_5736 or Stagonospora_nodorum@Seq_1625 or Stagonospora_nodorum@Seq_7114 or Stagonospora_nodorum@Seq_3885 or Neurospora_crassa@Seq_6565 or Neurospora_crassa@Seq_1100 or Aspergillus_nidulans@Seq_10273

7. R07050, EC 1.14.13.-, 1.14.14.1
   H+ + NADPH + oxygen + (5Z,8Z,11Z,14Z)-eicosatetraenoate → H2O + NADP(+) + 11,12-epoxy-(5Z,8Z,14Z)-eicosatrienoate  (cytoplasm)
   Genes: Aspergillus_nidulans@Seq_2922 or Saitoella_complicata@Seq_2744 or Stagonospora_nodorum@Seq_239 or Stagonospora_nodorum@Seq_4129 or Botrytis_cinerea@Seq_2988 or Botrytis_cinerea@Seq_4471 or Stagonospora_nodorum@Seq_2787 or Stagonospora_nodorum@Seq_11426 or Botrytis_cinerea@Seq_7331 or Aspergillus_nidulans@Seq_3801 or Stagonospora_nodorum@Seq_12086 or Aspergillus_nidulans@Seq_7408 or yHMPu5000034754_Lipomyces_arxii@Seq_5516 or Botrytis_cinerea@Seq_11070 or Stagonospora_nodorum@Seq_11395 or Sporopachydermia_quercuum@Seq_5820 or Fusarium_graminearum@Seq_3680 or yHMPu5000034742_Lipomyces_suomiensis@Seq_5736 or Stagonospora_nodorum@Seq_1625 or Stagonospora_nodorum@Seq_7114 or Stagonospora_nodorum@Seq_3885 or Neurospora_crassa@Seq_6565 or Neurospora_crassa@Seq_1100 or Fusarium_graminearum@Seq_9970 or yHMPu5000034760_Lipomyces_kononenkoae@Seq_4105 or Aspergillus_nidulans@Seq_10273

8. R07051, EC 1.14.13.-, 1.14.14.1
   H+ + NADPH + oxygen + (5Z,8Z,11Z,14Z)-eicosatetraenoate → H2O + NADP(+) + 8,9-epoxy-(5Z,11Z,14Z)-eicosatrienoate  (cytoplasm)
   Genes: Aspergillus_nidulans@Seq_2922 or Saitoella_complicata@Seq_2744 or Stagonospora_nodorum@Seq_4129 or Botrytis_cinerea@Seq_7331 or Aspergillus_nidulans@Seq_3801 or Stagonospora_nodorum@Seq_11395 or Sporopachydermia_quercuum@Seq_5820 or Fusarium_graminearum@Seq_3680 or yHMPu5000034742_Lipomyces_suomiensis@Seq_5736 or Stagonospora_nodorum@Seq_1625 or Stagonospora_nodorum@Seq_7114 or Stagonospora_nodorum@Seq_3885 or Neurospora_crassa@Seq_6565 or Neurospora_crassa@Seq_1100 or Aspergillus_nidulans@Seq_10273

9. R07052, EC 1.14.13.-, 1.14.14.1
   H+ + NADPH + oxygen + (5Z,8Z,11Z,14Z)-eicosatetraenoate → H2O + NADP(+) + 5,6-epoxy-(8Z,11Z,14Z)-eicosatrienoate  (cytoplasm)
   Genes: Aspergillus_nidulans@Seq_2922 or Saitoella_complicata@Seq_2744 or Stagonospora_nodorum@Seq_4129 or Botrytis_cinerea@Seq_7331 or Aspergillus_nidulans@Seq_3801 or Stagonospora_nodorum@Seq_11395 or Sporopachydermia_quercuum@Seq_5820 or Fusarium_graminearum@Seq_3680 or yHMPu5000034742_Lipomyces_suomiensis@Seq_5736 or Stagonospora_nodorum@Seq_1625 or Stagonospora_nodorum@Seq_7114 or Stagonospora_nodorum@Seq_3885 or Neurospora_crassa@Seq_6565 or Neurospora_crassa@Seq_1100 or Aspergillus_nidulans@Seq_10273

10. (S)-dihydroorotate:quinone oxidoreductase, EC 1.3.5.2
   (S)-dihydroorotate [cytoplasm] + ubiquinone-6 [mitochondrion] ⇌ orotate [cytoplasm] + ubiquinol-6 [mitochondrion]
   Genes: yHMPu5000035244_Candida_incommunis@Seq_706;yHMPu5000035279_Tortispora_starmeri@Seq_4527;Scheffersomyces_stipitis@Seq_247;Lipomyces_starkeyi@Seq_8757;yHMPu5000035674_Kregervanrija_delftensis@Seq_4398;Kuraishia_capsulata@Seq_147
   Note: added from alternative analysis

Genes: Arthrobotrys_oligospora@Seq_2506, Arthrobotrys_oligospora@Seq_4180, Aspergillus_nidulans@Seq_2922, Stagonospora_nodorum@Seq_4129, Botrytis_cinerea@Seq_7331, Aspergillus_nidulans@Seq_3801, Stagonospora_nodorum@Seq_11395, Sporopachydermia_quercuum@Seq_5820, Fusarium_graminearum@Seq_3680, yHMPu5000034742_Lipomyces_suomiensis@Seq_5736, Stagonospora_nodorum@Seq_1625, Saitoella_complicata@Seq_2744, Stagonospora_nodorum@Seq_7114, Stagonospora_nodorum@Seq_3885, Neurospora_crassa@Seq_6565, Neurospora_crassa@Seq_1100, Aspergillus_nidulans@Seq_10273, Stagonospora_nodorum@Seq_239, Botrytis_cinerea@Seq_2988, Botrytis_cinerea@Seq_4471, Stagonospora_nodorum@Seq_2787, Stagonospora_nodorum@Seq_11426, Stagonospora_nodorum@Seq_12086, Aspergillus_nidulans@Seq_7408, yHMPu5000034754_Lipomyces_arxii@Seq_5516, Botrytis_cinerea@Seq_11070, Fusarium_graminearum@Seq_9970, yHMPu5000034760_Lipomyces_kononenkoae@Seq_4105, yHMPu5000035244_Candida_incommunis@Seq_706;yHMPu5000035279_Tortispora_starmeri@Seq_4527;Scheffersomyces_stipitis@Seq_247;Lipomyces_starkeyi@Seq_8757;yHMPu5000035674_Kregervanrija_delftensis@Seq_4398;Kuraishia_capsulata@Seq_147